Cardiolipin Biosynthesis CL(14:0/a-15:0/i-16:0/i-16:0) (SMP0277014)

Organism: Mus musculus
Category: Metabolite Pathway / Metabolic

Summary
Cardiolipin (CL) is an important component of the inner mitochondrial membrane where it constitutes about 20% of the total lipid composition. It is essential for the optimal function of numerous enzymes that are involved in mitochondrial energy metabolism (Wikipedia). Cardiolipin biosynthesis occurs mainly in the mitochondria, but there also exists an alternative synthesis route for CDP-diacylglycerol that takes place in the endoplasmic reticulum. This second route may supplement this pathway. All membrane-localized enzymes are coloured dark green in the image. First, dihydroxyacetone phosphate (or glycerone phosphate) from glycolysis is used by the cytosolic enzyme glycerol-3-phosphate dehydrogenase [NAD(+)] to synthesize sn-glycerol 3-phosphate. Second, the mitochondrial outer membrane enzyme glycerol-3-phosphate acyltransferase esterifies an acyl-group to the sn-1 position of sn-glycerol 3-phosphate to form 1-acyl-sn-glycerol 3-phosphate (lysophosphatidic acid or LPA). Third, the enzyme 1-acyl-sn-glycerol-3-phosphate acyltransferase converts LPA into phosphatidic acid (PA or 1,2-diacyl-sn-glycerol 3-phosphate) by esterifying an acyl-group to the sn-2 position of the glycerol backbone. PA is then transferred to the inner mitochondrial membrane to continue cardiolipin synthesis. Fourth, magnesium-dependent phosphatidate cytidylyltransferase catalyzes the conversion of PA into CDP-diacylglycerol. Fifth, CDP-diacylglycerol--glycerol-3-phosphate 3-phosphatidyltransferase synthesizes phosphatidylglycerophosphate (PGP). Sixth, phosphatidylglycerophosphatase and protein-tyrosine phosphatase dephosphorylates PGP to form phosphatidylglycerol (PG). Last, cardiolipin synthase catalyzes the synthesis of cardiolipin by transferring a phosphatidyl group from a second CDP-diacylglycerol to PG. It requires a divalent metal cation cofactor.

References
PMID 3027100, PMID 3755721, PMID 3015943, PMID 1721057, PMID 16682971, PMID 16141072